# De Novo Triacylglycerol Biosynthesis TG(14:0/18:3(9Z,12Z,15Z)/20:5(5Z,8Z,11Z,14Z,17Z)) (SMP0072906, PW073922)

Organism: Bos taurus
Category: Metabolic

## Summary
A triglyceride (TG, triacylglycerol, TAG, or triacylglyceride) is an ester derived from glycerol and three fatty acids. Triglycerides are the main constituents of body fat in humans and other animals, as well as vegetable fat. They are also present in the blood to enable the bidirectional transference of adipose fat and blood glucose from the liver, and are a major component of human skin oils (Wikipedia). De novo biosynthesis of triglycerides is also known as the phosphatidic acid pathway, and it is mainly associated with the liver and adipose tissue. All membrane-localized enzymes are coloured dark green in the image. First, dihydroxyacetone phosphate (or glycerone phosphate) from glycolysis is used by the cytosolic enzyme glycerol-3-phosphate dehydrogenase [NAD(+)] to synthesize sn-glycerol 3-phosphate. Second, the mitochondrial outer membrane enzyme glycerol-3-phosphate acyltransferase esterifies an acyl-group to the sn-1 position of sn-glycerol 3-phosphate to form 1-acyl-sn-glycerol 3-phosphate (lysophosphatidic acid or LPA). The next three steps are localized to the endoplasmic reticulum membrane. The enzyme 1-acyl-sn-glycerol-3-phosphate acyltransferase converts LPA into phosphatidic acid (1,2-diacyl-sn-glycerol 3-phosphate) by esterifying an acyl-group to the sn-2 position of the glycerol backbone. Next, magnesium-dependent phosphatidate phosphatase catalyzes the conversion of phosphatidic acid into diacylglycerol. Last, the enzyme diacylglycerol O-acyltransferase synthesizes triacylglycerol from diacylglycerol and a fatty acyl-CoA.

## Proteins
Glycerol-3-phosphate dehydrogenase [NAD(+)], cytoplasmic (GPD1, Q5EA88); Dihydroxyacetone phosphate acyltransferase (GNPAT, A4IF87); Lipin 1 (LPIN1, E1BPE8); Diacylglycerol O-acyltransferase 1 (DGAT1, Q8MK44); 1-acyl-sn-glycerol-3-phosphate acyltransferase alpha (AGPAT1, Q95JH2)

## Metabolites
Coenzyme A; DG(14:0/18:3(9Z,12Z,15Z)/0:0); Dihydroxyacetone phosphate; Eicosapentaenoyl-CoA; Glycerol 3-phosphate; Hydrogen Ion; LPA(14:0/0:0); NAD; NADH; PA(14:0/18:3(9Z,12Z,15Z)); Phosphate; TG(14:0/18:3(9Z,12Z,15Z)/20:5(5Z,8Z,11Z,14Z,17Z)); Tetradecanoyl-CoA; Water; alpha-Linolenoyl-CoA

## Reactions and transport
1. NADH + Dihydroxyacetone phosphate + Hydrogen Ion => NAD + Glycerol 3-phosphate; enzyme: Glycerol-3-phosphate dehydrogenase [NAD(+)], cytoplasmic (GPD1)
2. Tetradecanoyl-CoA + Glycerol 3-phosphate => Coenzyme A + LPA(14:0/0:0); enzyme: Dihydroxyacetone phosphate acyltransferase (GNPAT)
3. Transport: LPA(14:0/0:0) [Mitochondrial Outer Membrane] => LPA(14:0/0:0) [Endoplasmic Reticulum Membrane]
4. alpha-Linolenoyl-CoA + LPA(14:0/0:0) => Coenzyme A + PA(14:0/18:3(9Z,12Z,15Z)); enzyme: 1-acyl-sn-glycerol-3-phosphate acyltransferase alpha (AGPAT1)
5. Water + PA(14:0/18:3(9Z,12Z,15Z)) => DG(14:0/18:3(9Z,12Z,15Z)/0:0) + Phosphate; enzyme: Lipin 1 (LPIN1)
6. DG(14:0/18:3(9Z,12Z,15Z)/0:0) + Eicosapentaenoyl-CoA => Coenzyme A + TG(14:0/18:3(9Z,12Z,15Z)/20:5(5Z,8Z,11Z,14Z,17Z)); enzyme: Diacylglycerol O-acyltransferase 1 (DGAT1)

## Linked pathways
Glycolysis via Dihydroxyacetone phosphate